Path2Models BMID000000140548: Fatty acid degradation
Organism: Staphylococcus pseudintermedius (strain HKU10-03)
19 reactions and 11 genes.
The model assigns no subsystems; reactions are grouped by the KEGG pathway of their KEGG reaction, so a group may be only a fragment of its pathway. Arrows are two-way because the pipeline did not curate directions.

- CoA + 3-oxohexanoyl-CoA <=> acetyl-CoA(4-) + butanoyl-CoA in the intracellular. butanoyl-CoA:acetyl-CoA C-butanoyltransferase (EC 2.3.1.155, 2.3.1.16, 2.3.1.9), encoded by SPSINT_0260 or SPSINT_2294.
- CoA + 3-oxooctanoyl-CoA <=> acetyl-CoA(4-) + hexanoyl-CoA in the intracellular. Hexanoyl-CoA:acetyl-CoA C-acyltransferase (EC 2.3.1.155, 2.3.1.16, 2.3.1.9), encoded by SPSINT_2294.
- CoA + 3-oxodecanoyl-CoA <=> acetyl-CoA(4-) + octanoyl-CoA(4-) in the intracellular. Octanoyl-CoA:acetyl-CoA C-acyltransferase (EC 2.3.1.155, 2.3.1.16, 2.3.1.9), encoded by SPSINT_2294.
- CoA + 3-oxolauroyl-CoA <=> acetyl-CoA(4-) + decanoyl-CoA in the intracellular. Decanoyl-CoA:acetyl-CoA C-acyltransferase (EC 2.3.1.155, 2.3.1.16, 2.3.1.9), encoded by SPSINT_2294.
- CoA + 3-oxotetradecanoyl-CoA <=> acetyl-CoA(4-) + lauroyl-CoA(4-) in the intracellular. Lauroyl-CoA:acetyl-CoA C-acyltransferase (EC 2.3.1.155, 2.3.1.16, 2.3.1.9), encoded by SPSINT_2294.
- CoA + 3-oxopalmitoyl-CoA(4-) <=> acetyl-CoA(4-) + myristoyl-CoA(4-) in the intracellular. myristoyl-CoA:acetylCoA C-myristoyltransferase (EC 2.3.1.155, 2.3.1.16, 2.3.1.9), encoded by SPSINT_2294.
- CoA + acetoacetyl-CoA(4-) <=> 2 acetyl-CoA(4-) in the intracellular. Acetyl-CoA:acetyl-CoA C-acetyltransferase (EC 2.3.1.16, 2.3.1.9), encoded by SPSINT_0260.
- H(+) + CO(2) + crotonoyl-CoA(4-) + FADH2 <=> 2 H(+) + glutaryl-CoA(5-) + FAD in the intracellular. Glutaryl-CoA:(acceptor) 2,3-oxidoreductase (decarboxylating) (EC 1.3.8.6, 1.3.99.7), encoded by SPSINT_2292.
- diphosphate(3-) + AMP + palmitoyl-CoA <=> palmitate + CoA + ATP in the intracellular. Palmitate:CoA ligase (AMP-forming) (EC 6.2.1.12, 6.2.1.3), encoded by SPSINT_2291.
- H2O + crotonoyl-CoA(4-) <=> (S)-3-hydroxybutanoyl-CoA(4-) in the intracellular. (S)-3-Hydroxybutanoyl-CoA hydro-lyase (EC 4.2.1.-, 4.2.1.116, 4.2.1.17, 4.2.1.55), encoded by MetaCyc_GH0P_2370_MONOMER.
- H(+) + NADH(2-) + acetoacetyl-CoA(4-) <=> (S)-3-hydroxybutanoyl-CoA(4-) + NAD(+) in the intracellular. (S)-3-Hydroxybutanoyl-CoA:NAD+ oxidoreductase (EC 1.1.1.157, 1.1.1.211, 1.1.1.35), encoded by SPSINT_2293.
- H(+) + NADH(2-) + 3-oxohexanoyl-CoA <=> (S)-3-hydroxyhexanoyl-CoA + NAD(+) in the intracellular. (S)-hydroxyhexanoyl-CoA:NAD+ oxidoreductase (EC 1.1.1.211, 1.1.1.35), encoded by SPSINT_2293.
- H(+) + NADH(2-) + 3-oxooctanoyl-CoA <=> (S)-3-hydroxyoctanoyl-CoA + NAD(+) in the intracellular. (S)-hydroxyoctanoyl-CoA:NAD+ oxidoreductase (EC 1.1.1.211, 1.1.1.35), encoded by SPSINT_2293.
- H(+) + NADH(2-) + 3-oxodecanoyl-CoA <=> (S)-3-hydroxydecanoyl-CoA + NAD(+) in the intracellular. (S)-hydroxydecanoyl-CoA:NAD+ oxidoreductase (EC 1.1.1.211, 1.1.1.35), encoded by SPSINT_2293.
- H(+) + NADH(2-) + 3-oxolauroyl-CoA <=> (S)-3-hydroxylauroyl-CoA + NAD(+) in the intracellular. (S)-3-hydroxydodecanoyl-CoA:NAD+ oxidoreductase (EC 1.1.1.211, 1.1.1.35), encoded by SPSINT_2293.
- H(+) + NADH(2-) + 3-oxotetradecanoyl-CoA <=> (S)-3-hydroxytetradecanoyl-CoA + NAD(+) in the intracellular. (S)-3-Hydroxytetradecanoyl-CoA:NAD+ oxidoreductase (EC 1.1.1.211, 1.1.1.35), encoded by SPSINT_2293.
- H2O + aldehyde + NAD(+) <=> 2 H(+) + NADH(2-) + fatty acid anion in the intracellular. Aldehyde:NAD+ oxidoreductase (EC 1.2.1.3, 1.2.1.5), encoded by SPSINT_1673 or SPSINT_1785 or MetaCyc_GH0P_1736_MONOMER or MetaCyc_GH0P_1853_MONOMER.
- H(+) + NADH(2-) + 3-oxopalmitoyl-CoA(4-) <=> NAD(+) + (S)-3-hydroxypalmitoyl-CoA in the intracellular. (S)-3-Hydroxyhexadecanoyl-CoA:NAD+ oxidoreductase (EC 1.1.1.211, 1.1.1.35), encoded by SPSINT_2293.
- H(+) + NADH(2-) + aldehyde <=> NAD(+) + a primary alcohol in the intracellular. primary_alcohol:NAD+ oxidoreductase (EC 1.1.1.1, 1.1.1.71), encoded by MetaCyc_GH0P_2120_MONOMER.